One subsystem of EMBL GEMs Terriglobus roseus DSM 18391, a genome-scale metabolic model of Terriglobus roseus DSM 18391: 4 reactions and 3 genes.
The model file names no subsystems; reactions are grouped by the subsystem or pathway that their identifiers have in BiGG, VMH, KEGG or MetaCyc, so a group may be only a fragment of its pathway.

1. Adenylate kinase (d form)
   DAMP + DATP <=> 2 DADP  (cytosol)
   Genes: WP_014787174.1

2. Adenylate kinase
   CMP + CTP <=> 2 CDP  (cytosol)
   Genes: WP_014787174.1

3. Adenylate kinase
   CTP + DCMP <=> CDP + DCDP  (cytosol)
   Genes: WP_014787174.1

4. Sulfate adenylyltransferase, EC 2.7.7.4
   ATP + H+ + Sulfate => Adenosine 5'-phosphosulfate + Diphosphate  (cytosol)
   Genes: WP_014785233.1 and WP_014785234.1

Subsystem: Nucleotides